Fluorobenzoate degradation - Methanosarcina mazei Tuc01
KEGG pathway mmaz00364
Organism: Methanosarcina mazei Tuc01 (Prokaryotes > Archaea > Methanobacteriota > Methanosarcina)
The steps and any description are KEGG's general ones. This genome's genes are matched to them by orthology.
Only part of this genome's gene assignments is listed here.
Class: Metabolism > Xenobiotics biodegradation and metabolism

Reactions
5-Fluoromuconolactone => 2-Maleylacetate. 5-Fluoromuconolactone + H2O <=> 2-Maleylacetate + Hydrofluoric acid (R08120, EC 3.1.1.45). Catalysed by carboxymethylenebutenolidase: MmTuc01_2483.
4-Fluoromuconolactone => 2-Maleylacetate. 4-Fluoromuconolactone + H2O <=> 2-Maleylacetate + Hydrofluoric acid (R08121, EC 3.1.1.45). Catalysed by carboxymethylenebutenolidase: MmTuc01_2483.
